Organism: Homo sapiens
Category: Metabolic

Reactions and transport:
1. NADH + Dihydroxyacetone phosphate + Hydrogen Ion => NAD + Glycerol 3-phosphate; catalysed by Glycerol-3-phosphate dehydrogenase [NAD(+)], cytoplasmic (GPD1)
2. Octanoyl-CoA + Glycerol 3-phosphate => Coenzyme A + LPA(8:0/0:0); catalysed by Glycerol-3-phosphate acyltransferase 1, mitochondrial (GPAM)
3. LPA(8:0/0:0) + Isotridecanoyl-CoA => Coenzyme A + PA(8:0/i-13:0); catalysed by 1-acyl-sn-glycerol-3-phosphate acyltransferase alpha (AGPAT1)
4. Water + PA(8:0/i-13:0) => DG(8:0/i-13:0/0:0) + Phosphate; catalysed by Phosphatidate phosphatase LPIN1 (LPIN1)
5. Nonadecanoyl-CoA + DG(8:0/i-13:0/0:0) => Coenzyme A + TG(8:0/i-13:0/19:0); catalysed by Diacylglycerol O-acyltransferase 1 (DGAT1)

Linked pathways:
Glycolysis via Dihydroxyacetone phosphate

Proteins:
Glycerol-3-phosphate acyltransferase 1, mitochondrial (GPAM, Q9HCL2); Glycerol-3-phosphate dehydrogenase [NAD(+)], cytoplasmic (GPD1, P21695); 1-acyl-sn-glycerol-3-phosphate acyltransferase alpha (AGPAT1, Q99943); Diacylglycerol O-acyltransferase 1 (DGAT1, O75907); Phosphatidate phosphatase LPIN1 (LPIN1, Q14693)

Metabolites:
Coenzyme A; DG(8:0/i-13:0/0:0); Dihydroxyacetone phosphate; Glycerol 3-phosphate; Hydrogen Ion; Isotridecanoyl-CoA; LPA(8:0/0:0); NAD; NADH; Nonadecanoyl-CoA; Octanoyl-CoA; PA(8:0/i-13:0); Phosphate; TG(8:0/i-13:0/19:0); Water

Description:
A triglyceride (TG, triacylglycerol, TAG, or triacylglyceride) is an ester derived from glycerol and three fatty acids. Triglycerides are the main constituents of body fat in humans and other animals, as well as vegetable fat. They are also present in the blood to enable the bidirectional transference of adipose fat and blood glucose from the liver, and are a major component of human skin oils. (Wikipedia) De novo biosynthesis of triglycerides is also known as the phosphatidic acid pathway, and it is mainly associated with the liver and adipose tissue. All membrane-localized enzymes are coloured dark green in the image. First, dihydroxyacetone phosphate (or glycerone phosphate) from glycolysis is used by the cytosolic enzyme glycerol-3-phosphate dehydrogenase [NAD(+)] to synthesize sn-glycerol 3-phosphate. Second, the mitochondrial outer membrane enzyme glycerol-3-phosphate acyltransferase esterifies an acyl-group to the sn-1 position of sn-glycerol 3-phosphate to form 1-acyl-sn-glycerol 3-phosphate (lysophosphatidic acid or LPA). The next three steps are localized to the endoplasmic reticulum membrane. The enzyme 1-acyl-sn-glycerol-3-phosphate acyltransferase converts LPA into phosphatidic acid (1,2-diacyl-sn-glycerol 3-phosphate) by esterifying an acyl-group to the sn-2 position of the glycerol backbone. Next, magnesium-dependent phosphatidate phosphatase catalyzes the conversion of phosphatidic acid into diacylglycerol. Last, the enzyme diacylglycerol O-acyltransferase synthesizes triacylglycerol from diacylglycerol and a fatty acyl-CoA.

References:
PMID 18238778, PMID 21873652, PMID 16214399, PMID 8944226, PMID 24549054, PMID 7772607, PMID 14702039, PMID 17974005

Pathway: De Novo Triacylglycerol Biosynthesis TG(8:0/i-13:0/19:0) (SMP0037554, PW038457)